Pathway: Carbon metabolism - Litorimonas sp. RW-G-Af-16
KEGG pathway lij01200
Organism: Litorimonas sp. RW-G-Af-16 (Prokaryotes > Bacteria > Alphaproteobacteria > Litorimonas)
The steps and any description are KEGG's general ones. This genome's genes are matched to them by orthology.
Only part of this genome's gene assignments is listed here.
Class: Pathway map

## Glycine cleavage system (module M00621, partly present)
1) Glycine + Lipoylprotein => [Protein]-S8-aminomethyldihydrolipoyllysine + CO2. Reaction R03425.
2) [Protein]-S8-aminomethyldihydrolipoyllysine + Tetrahydrofolate <=> Dihydrolipoylprotein + 5,10-Methylenetetrahydrofolate + Ammonia (R04125, EC 2.1.2.10). Catalysed by glycine cleavage system T protein (aminomethyltransferase): gcvT (ACJ3XI_07990).
3) Dihydrolipoylprotein => Lipoylprotein. Dihydrolipoylprotein + NAD+ <=> Lipoylprotein + NADH + H+ (R03815, EC 1.8.1.4). Catalysed by dihydrolipoyl dehydrogenase: lpdA (ACJ3XI_01325), lpdA (ACJ3XI_04175).
4) From the substrate of step 2: Glycine + Tetrahydrofolate => Ammonia + 5,10-Methylenetetrahydrofolate. Glycine + Tetrahydrofolate + NAD+ <=> 5,10-Methylenetetrahydrofolate + Ammonia + CO2 + NADH + H+ (R01221, EC 1.4.1.27). Catalysed by dihydrolipoyl dehydrogenase: lpdA; glycine cleavage system T protein (aminomethyltransferase): gcvT.

## Further reactions
Fumarate <=> (S)-Malate. (S)-Malate <=> Fumarate + H2O (R01082, EC 4.2.1.2). Catalysed by fumarate hydratase, class II: fumC (ACJ3XI_06495).
Succinate <=> Succinyl-CoA. ATP + Succinate + CoA <=> ADP + Orthophosphate + Succinyl-CoA (R00405, EC 6.2.1.5). Catalysed by succinyl-CoA synthetase alpha subunit: sucD (ACJ3XI_01300).
Phosphoenolpyruvate => Pyruvate. ATP + Pyruvate <=> ADP + Phosphoenolpyruvate (R00200, EC 2.7.1.40). Catalysed by pyruvate kinase: pyk (ACJ3XI_02715).
Acetate => Acetyl-CoA. ATP + Acetate + CoA <=> AMP + Diphosphate + Acetyl-CoA (R00235, EC 6.2.1.1). Catalysed by acetyl-CoA synthetase: acs (ACJ3XI_07250).
Pyruvate => Acetyl-CoA. Pyruvate + CoA + NAD+ <=> Acetyl-CoA + CO2 + NADH + H+ (R00209, EC 1.2.1.104). Catalysed by dihydrolipoyl dehydrogenase: lpdA.
2-Oxoglutarate => Succinyl-CoA. 2-Oxoglutarate + CoA + NAD+ <=> Succinyl-CoA + CO2 + NADH + H+ (R08549, EC 1.2.1.105). Catalysed by dihydrolipoyl dehydrogenase: lpdA.
Formaldehyde => Formate. S-(Hydroxymethyl)glutathione + NAD+ <=> S-Formylglutathione + NADH + H+ (R06983, EC 1.1.1.284). Catalysed by S-(hydroxymethyl)glutathione dehydrogenase / alcohol dehydrogenase: ACJ3XI_10870.
